output_orthofinder_from_HS (PaulineGHG/aucomana): fatty acid elongation -- saturated
Organism: an organism or community that the file does not name
4 reactions and 6 genes.

1. beta-hydroxyacyl-(acyl-carrier-protein) dehydratase FabA (3-HYDROXYDECANOYL-ACP-DEHYDR-RXN)
   a (3R)-3-hydroxyacyl-[acyl-carrier protein] → H2O + a trans-2-enoyl-[acyl-carrier protein]  (cytosol)
   Genes: (c0217) or (c1090)

2. enoyl-(acyl-carrier-protein) reductase (NADH) (ENOYL-ACP-REDUCT-NADH-RXN)
   a trans-2-enoyl-[acyl-carrier protein] + NADH + H+ → a 2,3,4-saturated fatty acyl-[acp] + NAD+  (cytosol)
   Genes: c1759

3. 3-oxoacyl-[acyl-carrier-protein] synthase 3 (3-OXOACYL-ACP-SYNTH-RXN)
   a 2,3,4-saturated fatty acyl-[acp] + a malonyl-[acp] + H+ → a 3-oxoacyl-[acp] + CO2 + a soluble [acyl-carrier protein]  (cytosol)
   Genes: (c1365) or (c2869) or (c1360)

4. 2,3,4-saturated fatty acyl-[acp] dehydrogenase (ENOYL-ACP-REDUCT-NADPH-RXN)
   NADPH + a trans-2-enoyl-[acyl-carrier protein] + H+ → a 2,3,4-saturated fatty acyl-[acp] + NADP+  (cytosol)
   Genes: c1759